MS_reconstructed_model.sbml (mishakula-group/BioEMMA_article): biotin biosynthesis I
Organism: an organism or community that the file does not name
10 reactions and 7 genes.
The model file names no subsystems; reactions are grouped by the subsystem or pathway that their identifiers have in BiGG, VMH, KEGG or MetaCyc, so a group may be only a fragment of its pathway.

1. biotin synthase (rxn17731_c0), EC 2.8.1.6
   2 S-Adenosyl-L-methionine + L-Cysteine + Dethiobiotin → L-Alanine + 2 L-Methionine + BIOT + 2 5'-Deoxyadenosine  (cytosol)
   Genes: JOIDHODP_00628

2. rxn41452_c0, EC 2.1.1.197
   S-Adenosyl-L-methionine + Malonyl-acyl-carrierprotein- ⇌ S-Adenosyl-homocysteine + Malonyl-acp-methyl-ester  (cytosol)
   Genes: JOIDHODP_00626

3. 3-oxo-glutaryl-[acp] methyl ester synthase (rxn47768_c0)
   Malonyl-acyl-carrierprotein- + Malonyl-acp-methyl-ester ⇌ CO2 + ACP + 3-Ketoglutaryl-ACP-methyl-ester  (cytosol)
   Genes: JOIDHODP_00981 or JOIDHODP_01368

4. 3-oxo-glutaryl-[acp] methyl ester reductase (rxn21857_c0), EC 1.1.1.100
   NADPH + H+ + 3-Ketoglutaryl-ACP-methyl-ester ⇌ NADP + 3-Hydroxyglutaryl-ACP-methyl-ester  (cytosol)
   Genes: JOIDHODP_01366

5. RXN-11477 (rxn21858_c0), EC 4.2.1.59
   3-Hydroxyglutaryl-ACP-methyl-ester → H2O + Enoylglutaryl-ACP-methyl-esters  (cytosol)
   Genes: JOIDHODP_01669

6. RXN-11478 (rxn21859_c0), EC 1.3.1.10
   NADPH + H+ + Enoylglutaryl-ACP-methyl-esters ⇌ NADP + Glutaryl-ACP-methyl-esters  (cytosol)
   Genes: JOIDHODP_02860

7. RXN-11479 (rxn21860_c0), EC 2.3.1.41
   Malonyl-acyl-carrierprotein- + Glutaryl-ACP-methyl-esters → CO2 + ACP + 3-Ketopimeloyl-ACP-methyl-esters  (cytosol)
   Genes: JOIDHODP_00981

8. 3-oxo-pimeloyl-[acp] methyl ester reductase (rxn21861_c0), EC 1.1.1.100
   NADPH + H+ + 3-Ketopimeloyl-ACP-methyl-esters ⇌ NADP + 3-hydroxypimeloyl-ACP-methyl-esters  (cytosol)
   Genes: JOIDHODP_01366

9. RXN-11481 (rxn21862_c0), EC 4.2.1.59
   3-hydroxypimeloyl-ACP-methyl-esters → H2O + Enoylpimeloyl-ACP-methyl-esters  (cytosol)
   Genes: JOIDHODP_01669

10. RXN-11482 (rxn21863_c0), EC 1.3.1.10
   NADPH + H+ + Enoylpimeloyl-ACP-methyl-esters ⇌ NADP + O-[S-(6-methoxycarbonylhexanoyl)pantetheine-4'-phosphoryl]-L-serine(1-) residue  (cytosol)
   Genes: JOIDHODP_02860

Genes: JOIDHODP_00628, JOIDHODP_01366, JOIDHODP_01669, JOIDHODP_02860, JOIDHODP_00981, JOIDHODP_00626, JOIDHODP_01368